One subsystem of Path2Models BMID000000141167, a genome-scale metabolic model of Thermobifida fusca (strain YX): 4 reactions and 2 genes.
The model assigns no subsystems; reactions are grouped by the KEGG pathway of their KEGG reaction, so a group may be only a fragment of its pathway. Arrows are two-way because the pipeline did not curate directions.

1. R06851, EC 1.14.13.-
   H2O + NADP(+) + benzene-1,2,4-triol <=> H(+) + hydroquinone + dioxygen + NADPH  (intracellular)
   Genes: TFU_RS08340

2. benzene,NADH:oxygene 1,2-oxidoreductase, EC 1.14.12.3
   H(+) + NADH(2-) + benzene + dioxygen <=> cis-1,2-dihydrobenzene-1,2-diol + NAD(+)  (intracellular)
   Genes: TFU_RS09770

3. R05448, EC 1.14.13.-
   H2O + 2,6-dichloro-p-hydroquinone + NAD(+) <=> H(+) + NADH(2-) + dioxygen + 2,6-dichlorophenol  (intracellular)
   Genes: TFU_RS08340

4. R05449, EC 1.14.13.-
   H2O + 2,6-dichloro-p-hydroquinone + Cl(-) + 2 NAD(+) <=> H(+) + 2 NADH(2-) + dioxygen + 2,4,6-trichlorophenol  (intracellular)
   Genes: TFU_RS08340

Subsystem: Chlorocyclohexane and chlorobenzene degradation